ecoli_cf_base (nlarusstone/cf_fba): Exchange/demand reaction
Organism: Escherichia coli str. K-12 substr. MG1655
2 reactions.
The model file names no subsystems; reactions are grouped by the subsystem or pathway that their identifiers have in BiGG, VMH, KEGG or MetaCyc, so a group may be only a fragment of its pathway.

Boundary reactions, cytoplasm, leaves the system: 5'-deoxyribose; S-Adenosyl-4-methylthio-2-oxobutanoate.